Glycerophospholipid metabolism in an organism or community that the file does not name
Subsystem of Pseudomonas_SEED_model (gregmedlock/psy_recon), a genome-scale metabolic model of an organism or community that the file does not name. It holds 9 reactions and 12 genes.
The model file names no subsystems; reactions are grouped by the subsystem or pathway that their identifiers have in BiGG, VMH, KEGG or MetaCyc, so a group may be only a fragment of its pathway.

reaction | equation | compartment | EC | gene rule | PMID
rxn02026_c0: Serine-phosphoethanolamine ethanolaminephosphohydrolase | H2O + Serine phosphoethanolamine ⇌ L-Serine + H+ + Phosphoethanolamine | cytosol_0 | 3.1.4.13 | AAO54034.1 or AAO58393.1 | -
rxn01479_c0: CTP:ethanolamine-phosphate cytidylyltransferase | CTP + Phosphoethanolamine ⇌ PPi + CDPethanolamine | cytosol_0 | 2.7.7.14 | AAO58257.1 | -
rxn00758_c0: sn-Glycero-3-phosphocholine glycerophosphohydrolase | H2O + Glycerophosphocholine → H+ + Glycerol-3-phosphate + Choline | cytosol_0 | 3.1.4.2, 3.1.4.46 | (AAO55625.1 or AAO54202.1) or AAO56936.1 | -
rxn00612_c0: sn-Glycerol-3-phosphate:NADP+ 2-oxidoreductase | NADP + Glycerol-3-phosphate ⇌ NADPH + H+ + Glycerone-phosphate | cytosol_0 | 1.1.1.94 | AAO55729.1 or AAO55729.1 | -
rxn00611_c0: sn-Glycerol-3-phosphate:NAD+ 2-oxidoreductase | NAD + Glycerol-3-phosphate ⇌ NADH + H+ + Glycerone-phosphate | cytosol_0 | 1.1.1.8, 1.1.1.94 | AAO55729.1 or AAO55729.1 | -
rxn00616_c0: sn-Glycerol-3-phosphate:(acceptor) 2-oxidoreductase | FAD + H+ + Glycerol-3-phosphate ⇌ Glycerone-phosphate + FADH2 | cytosol_0 | 1.1.5.3, 1.1.99.5 | AAO57626.1 | -
rxn06098_c0: Phosphatidylcholine:sterol O-acyltransferase | Sterol + Lecithin ⇌ 2-Lysolecithin + Steryl ester | cytosol_0 | 2.3.1.43 | AAO54039.1 | -
rxn01073_c0: sn-Glycero-3-phosphoethanolamine glycerophosphohydrolase | H2O + Glycerophosphoethanolamine → H+ + Glycerol-3-phosphate + Aminoethanol | cytosol_0 | 3.1.4.2, 3.1.4.46 | (AAO54202.1 or AAO55625.1) or AAO56936.1 | -
rxn00539_c0: ethanolamine ammonia lyase acetaldehyde forming | Aminoethanol → NH3 + Acetaldehyde | cytosol_0 | 4.3.1.7 | AAO54269.1 or AAO54268.1 or AAO56838.1 | -

Genes: AAO54269.1, AAO54268.1, AAO56838.1, AAO55729.1, AAO54034.1, AAO58393.1, AAO55625.1, AAO54202.1, AAO56936.1, AAO54039.1, AAO58257.1, AAO57626.1